# Steroid degradation - Pseudonocardia sp. EC080625-04
KEGG pathway psee00984
Organism: Pseudonocardia sp. EC080625-04 (Prokaryotes > Bacteria > Actinomycetota > Pseudonocardia)
Genes are placed on KEGG's reference pathway by orthology. The organism may not use every step.
Class: Metabolism > Xenobiotics biodegradation and metabolism

Reactions
- Cholesterol => Cholest-4-en-3-one. Cholesterol + Oxygen <=> Cholest-4-en-3-one + Hydrogen peroxide (R01459, EC 1.1.3.6). Catalysed by cholesterol oxidase: FRP1_08595, FRP1_26815.
- 3-Hydroxy-9,10-secoandrosta-1,3,5(10)-triene-9,17-dione => 3,4-Dihydroxy-9,10-secoandrosta-1,3,5(10)-triene-9,17-dione. 3-Hydroxy-9,10-secoandrosta-1,3,5(10)-triene-9,17-dione + Reduced FMN + Oxygen <=> 3,4-Dihydroxy-9,10-secoandrosta-1,3,5(10)-triene-9,17-dione + FMN + H2O (R09819, EC 1.14.14.12). Catalysed by 3-hydroxy-9,10-secoandrosta-1,3,5(10)-triene-9,17-dione monooxygenase reductase component: FRP1_14795, FRP1_14680.
- 3-[(3aS,4S,7aS)-7a-Methyl-1,5-dioxo-octahydro-1H-inden-4-yl]propanoate => 3-[(3aS,4S,7aS)-7a-Methyl-1,5-dioxo-octahydro-1H-inden-4-yl]propanoyl-CoA. ATP + 3-[(3aS,4S,7aS)-7a-Methyl-1,5-dioxo-octahydro-1H-inden-4-yl]propanoate + CoA <=> AMP + Diphosphate + 3-[(3aS,4S,7aS)-7a-Methyl-1,5-dioxo-octahydro-1H-inden-4-yl]propanoyl-CoA (R10769, EC 6.2.1.41). Catalysed by HIP---CoA ligase: FRP1_11590.
